Cardiolipin Biosynthesis CL(10:0/12:0/a-15:0/i-19:0) (SMP0176721, PW178413)

Organism: Homo sapiens
Category: Metabolic

Reactions among these elements:
1. Dihydroxyacetone phosphate + NADH => Glycerol 3-phosphate + NAD; enzyme: Glycerol-3-phosphate dehydrogenase [NAD(+)], cytoplasmic (GPD1)
2. Decanoyl-CoA + Glycerol 3-phosphate => Coenzyme A + LysoPA(10:0/0:0); enzyme: Glycerol-3-phosphate acyltransferase (GPAM), glycerol-3-phosphate acyltransferase
3. LysoPA(10:0/0:0) + Lauroyl-CoA => Coenzyme A + PA(10:0/12:0); enzyme: 1-Acyl-sn-glycerol-3-phosphate acyltransferase epsilon

Proteins:
Glycerol-3-phosphate dehydrogenase [NAD(+)], cytoplasmic (GPD1, P21695); 1-Acyl-sn-glycerol-3-phosphate acyltransferase epsilon (AGPAT5, Q9NUQ2); Phosphatidate cytidylyltransferase 2 (CDS2, O95674); CDP-diacylglycerol--glycerol-3-phosphate 3-phosphatidyltransferase, mitochondrial (PGS1, Q32NB8); Phosphatidylglycerophosphatase and protein-tyrosine phosphatase 1 (PTPMT1, Q8WUK0); Cardiolipin synthase (CRLS1, Q9UJA2); Glycerol-3-phosphate acyltransferase

Genes in the diagram:
GPAM

Metabolites:
CDP-DG(10:0/12:0); CDP-DG(a-15:0/i-19:0); Coenzyme A; Cytidine monophosphate; Cytidine triphosphate; Decanoyl-CoA; Dihydroxyacetone phosphate; Glycerol 3-phosphate; Hydrogen Ion; Lauroyl-CoA; LysoPA(10:0/0:0); NAD; NADH; PA(10:0/12:0); PG(16:0/16:0); PGP(10:0/12:0); Phosphate; Pyrophosphate; Water

Description:
Cardiolipin (CL) is an important component of the inner mitochondrial membrane where it constitutes about 20% of the total lipid composition. It is essential for the optimal function of numerous enzymes that are involved in mitochondrial energy metabolism (Wikipedia). Cardiolipin biosynthesis occurs mainly in the mitochondria, but there also exists an alternative synthesis route for CDP-diacylglycerol that takes place in the endoplasmic reticulum. This second route may supplement this pathway. All membrane-localized enzymes are coloured dark green in the image. First, dihydroxyacetone phosphate (or glycerone phosphate) from glycolysis is used by the cytosolic enzyme glycerol-3-phosphate dehydrogenase [NAD(+)] to synthesize sn-glycerol 3-phosphate. Second, the mitochondrial outer membrane enzyme glycerol-3-phosphate acyltransferase esterifies an acyl-group to the sn-1 position of sn-glycerol 3-phosphate to form 1-acyl-sn-glycerol 3-phosphate (lysophosphatidic acid or LPA). Third, the enzyme 1-acyl-sn-glycerol-3-phosphate acyltransferase converts LPA into phosphatidic acid (PA or 1,2-diacyl-sn-glycerol 3-phosphate) by esterifying an acyl-group to the sn-2 position of the glycerol backbone. PA is then transferred to the inner mitochondrial membrane to continue cardiolipin synthesis. Fourth, magnesium-dependent phosphatidate cytidylyltransferase catalyzes the conversion of PA into CDP-diacylglycerol. Fifth, CDP-diacylglycerol--glycerol-3-phosphate 3-phosphatidyltransferase synthesizes phosphatidylglycerophosphate (PGP). Sixth, phosphatidylglycerophosphatase and protein-tyrosine phosphatase dephosphorylates PGP to form phosphatidylglycerol (PG). Last, cardiolipin synthase catalyzes the synthesis of cardiolipin by transferring a phosphatidyl group from a second CDP-diacylglycerol to PG. It requires a divalent metal cation cofactor.

References:
PMID 16678169, PMID 21173190, PMID 22409430, PMID 18238778, PMID 16460752, PMID 24549054, PMID 7772607, PMID 14702039, PMID 17974005